Cardiolipin Biosynthesis CL(i-15:0/i-15:0/25:0/25:0) (PW451311)

Organism: Homo sapiens
Category: Metabolic

Description
Cardiolipin (CL) is an important component of the inner mitochondrial membrane where it constitutes about 20% of the total lipid composition. It is essential for the optimal function of numerous enzymes that are involved in mitochondrial energy metabolism (Wikipedia). Cardiolipin biosynthesis occurs mainly in the mitochondria, but there also exists an alternative synthesis route for CDP-diacylglycerol that takes place in the endoplasmic reticulum. This second route may supplement this pathway. All membrane-localized enzymes are coloured dark green in the image. First, dihydroxyacetone phosphate (or glycerone phosphate) from glycolysis is used by the cytosolic enzyme glycerol-3-phosphate dehydrogenase [NAD(+)] to synthesize sn-glycerol 3-phosphate. Second, the mitochondrial outer membrane enzyme glycerol-3-phosphate acyltransferase esterifies an acyl-group to the sn-1 position of sn-glycerol 3-phosphate to form 1-acyl-sn-glycerol 3-phosphate (lysophosphatidic acid or LPA). Third, the enzyme 1-acyl-sn-glycerol-3-phosphate acyltransferase converts LPA into phosphatidic acid (PA or 1,2-diacyl-sn-glycerol 3-phosphate) by esterifying an acyl-group to the sn-2 position of the glycerol backbone. PA is then transferred to the inner mitochondrial membrane to continue cardiolipin synthesis. Fourth, magnesium-dependent phosphatidate cytidylyltransferase catalyzes the conversion of PA into CDP-diacylglycerol. Fifth, CDP-diacylglycerol--glycerol-3-phosphate 3-phosphatidyltransferase synthesizes phosphatidylglycerophosphate (PGP). Sixth, phosphatidylglycerophosphatase and protein-tyrosine phosphatase dephosphorylates PGP to form phosphatidylglycerol (PG). Last, cardiolipin synthase catalyzes the synthesis of cardiolipin by transferring a phosphatidyl group from a second CDP-diacylglycerol to PG. It requires a divalent metal cation cofactor.

Reactions among these elements
1. Dihydroxyacetone phosphate + NADH => Glycerol 3-phosphate + NAD; enzyme: Glycerol-3-phosphate dehydrogenase [NAD(+)], cytoplasmic (GPD1)
2. Isopentadecanoyl-CoA + Glycerol 3-phosphate => Coenzyme A + LysoPA(i-15:0/0:0); enzyme: Glycerol-3-phosphate acyltransferase

Proteins
Glycerol-3-phosphate dehydrogenase [NAD(+)], cytoplasmic (GPD1, P21695); 1-Acyl-sn-glycerol-3-phosphate acyltransferase epsilon (AGPAT5, Q9NUQ2); Phosphatidate cytidylyltransferase 2 (CDS2, O95674); CDP-diacylglycerol--glycerol-3-phosphate 3-phosphatidyltransferase, mitochondrial (PGS1, Q32NB8); Phosphatidylglycerophosphatase and protein-tyrosine phosphatase 1 (PTPMT1, Q8WUK0); Cardiolipin synthase (CRLS1, Q9UJA2); Glycerol-3-phosphate acyltransferase

Genes in the diagram
GPAM

Metabolites
CDP-DG(25:0/25:0); CDP-DG(i-15:0/i-15:0); Coenzyme A; Cytidine monophosphate; Cytidine triphosphate; Dihydroxyacetone phosphate; Glycerol 3-phosphate; Hydrogen Ion; Isopentadecanoyl-CoA; LysoPA(i-15:0/0:0); NAD; NADH; PA(i-15:0/i-15:0); PG(16:0/16:0); Phosphate; Pyrophosphate; Water

References
PMID 16678169, PMID 21173190, PMID 22409430, PMID 16460752